Aminosugar metabolism in Streptococcus agalactiae GD201008 001
Subsystem of AGORA2 Streptococcus agalactiae GD201008 001, a genome-scale metabolic model of Streptococcus agalactiae GD201008 001, version 2.01. It holds 19 reactions and 28 genes.

1. Hexosaminidase (AHEXASE3), EC 3.2.1.52
   N,N-diacetylchitobiose + H2O <-> 2 N-acetyl-D-glucosamine  (cytosol)
   Genes: A964_RS03810

2. N-Acetylglucosamine Kinase (ACGAMK), EC 2.7.1.59
   N-acetyl-D-glucosamine + ATP -> N-acetyl-D-glucosamine 6-phosphate(2-) + ADP + H+  (cytosol)

3. Phosphoacetylglucosamine Mutase (ACGAMPM), EC 5.4.2.3
   N-acetyl-D-glucosamine 6-phosphate(2-) <-> N-Acetyl-D-glucosamine 1-phosphate  (cytosol)
   Genes: QOR44_RS05900 or A964_RS06035 or WP_000077217.1 or A964_RS09745

4. UDP-N-Acetylglucosamine Diphosphorylase (UAGDP), EC 2.7.7.23
   N-Acetyl-D-glucosamine 1-phosphate + H+ + UTP -> Diphosphate + UDP-N-acetyl-alpha-D-glucosamine(2-)  (cytosol)
   Genes: 1203670.3.1436_5_4.peg

5. UDP-N-acetylglucosamine 2-epimerase (UAG2E), EC 5.1.3.14
   UDP-N-acetyl-alpha-D-glucosamine(2-) <-> UDP-N-acetyl-D-mannosamine  (cytosol)
   Genes: A964_RS05935 or WP_000717630.1

6. beta-1,4-N-acetylmannosaminyltransferase (UACMAMAT), EC 2.4.1.187
   UDP-N-acetyl-D-mannosamine + Undecaprenyl diphospho N-acetyl-glucosamine <-> N-Acetyl-beta-D-mannosaminyl-1,4-N-acetyl-D- glucosaminyldiphosphoundecaprenol + H+ + UDP  (cytosol)

7. UDP-N-acetyl-D-glucosamine 2-epimerase (Hydrolysis) (UAG2EMA), EC 3.2.1.183, 5.1.3.14, 5.1.3.7
   H2O + UDP-N-acetyl-alpha-D-glucosamine(2-) <-> N-acetyl-D-mannosamine + H+ + UDP  (cytosol)
   Genes: A964_RS05935 or WP_000717630.1

8. N-acetylneuraminate synthase (ACNAMS), EC 2.5.1.56, 4.1.3.19
   N-acetyl-D-mannosamine + H2O + Phosphoenolpyruvate -> N-acetylneuraminate + phosphate  (cytosol)
   Genes: (A964_RS05940 or WP_000262522.1) or WP_000640707.1

9. N-Acetylneuraminate lyase (ACNML), EC 4.1.3.3
   N-acetylneuraminate -> N-acetyl-D-mannosamine + Pyruvate  (cytosol)
   Genes: (A964_RS00355 or WP_000654092.1) or (WP_000654092.1 or A964_RS00355)

10. N-Acetyl-D-Mannosamine Kinase (AMANK), EC 2.7.1.60
   N-acetyl-D-mannosamine + ATP -> N-acetyl-D-mannosamine 6-phosphate(2-) + ADP + H+  (cytosol)
   Genes: A964_RS00360

11. N-Acetylneuraminate 9-Phosphate Pyruvate-Lyase (Pyruvate-Phosphorylating) (ACNAM9PL), EC 2.5.1.57
   N-acetyl-D-mannosamine 6-phosphate(2-) + H2O + Phosphoenolpyruvate -> N-Acetylneuraminate 9-phosphate + phosphate  (cytosol)
   Genes: WP_000640707.1

12. N-acetylmannosamine 6-phosphate epimerase (AMANAPEr), EC 5.1.3.9
   N-acetyl-D-mannosamine 6-phosphate(2-) <-> N-acetyl-D-glucosamine 6-phosphate(2-)  (cytosol)
   Genes: QOR44_RS00335 or A964_RS00325

13. N-Acetylglucosamine-6-Phosphate Deacetylase (AGDC), EC 3.5.1.25
   N-acetyl-D-glucosamine 6-phosphate(2-) + H2O -> Acetate + D-Glucosamine 6-phosphate  (cytosol)
   Genes: nagA or A964_RS01665

14. Glucosamine-6-Phosphate Deaminase (G6PDA), EC 3.5.99.6
   D-Glucosamine 6-phosphate + H2O -> D-Fructose 6-phosphate + Ammonium  (cytosol)
   Genes: WP_001263956.1 or A964_RS04295

15. Glutamine-Fructose-6-Phosphate Transaminase (GF6PTA), EC 2.6.1.16
   D-Fructose 6-phosphate + L-glutamine -> D-Glucosamine 6-phosphate + L-glutamate  (cytosol)
   Genes: 1203670.3.915.peg

16. CMP Sialic Acid Synthase (CMPSAS), EC 2.7.7.43
   N-acetylneuraminate + CTP -> CMP-N-acetyl-beta-neuraminate(2-) + Diphosphate  (cytosol)
   Genes: A964_RS05925

17. UDP-N-Acetylglucosamine 4-Epimerase (UAG4E), EC 5.1.3.7
   UDP-N-acetyl-alpha-D-glucosamine(2-) <-> UDP-N-acetyl-D-galactosamine(2-)  (cytosol)
   Genes: A964_RS09115 or A964_RS02665

18. UDP-N-acetylglucosamine 1-carboxyvinyltransferase (EC 2.5.1.7) (UAGCVT_r)
   Phosphoenolpyruvate + UDP-N-acetyl-alpha-D-glucosamine(2-) <-> phosphate + UDP-N-acetyl-3-O-(1-carboxyvinyl)-D-glucosamine  (cytosol)
   Genes: A964_RS04615 or A964_RS04500 or WP_001226242.1 or murA

19. UDPglucosamine 4-epimerase (G4E)
   UDP-glucosamine <-> UDP-galactosamine  (cytosol)
   Genes: A964_RS09115 or A964_RS02665

Genes: QOR44_RS05900, A964_RS06035, WP_000077217.1, A964_RS09745, WP_000640707.1, A964_RS05940, WP_000262522.1, A964_RS00355, WP_000654092.1, nagA, A964_RS01665, A964_RS03810, QOR44_RS00335, A964_RS00325, A964_RS00360, A964_RS05925, A964_RS09115, A964_RS02665, WP_001263956.1, A964_RS04295, 1203670.3.915.peg, A964_RS05935, WP_000717630.1, A964_RS04615, A964_RS04500, WP_001226242.1, murA, 1203670.3.1436_5_4.peg